One subsystem of Phycisphaera-mikurensis (paromita98/RECONSTRUCTION-OF-GENOME-SCALE-METABOLIC-MODEL), a genome-scale metabolic model of Phycisphaera mikurensis: 3 reactions and 1 gene.

1. UDP-N-acetyl-D-glucosamine 2-epimerase, EC 5.1.3.14
   H2O + UDP-N-acetylglucosamine => UDP + N-Acetyl-D-mannosamine  (cytosol)
   Genes: NC_017080_1_2213298_2214422

2. UDP-N-acetyl-D-glucosamine 2-epimerase, EC 5.1.3.14
   UDP-N-acetylglucosamine <=> UDP-N-acetyl-D-mannosamine  (cytosol)
   Genes: NC_017080_1_2213298_2214422

3. N-acetyl-D-mannosamine N-acetylmannosaminohydrolase, EC 5.1.3.14
   H2O + UDP-N-acetyl-D-mannosamine => UDP + N-Acetyl-D-mannosamine  (cytosol)
   Genes: NC_017080_1_2213298_2214422

Subsystem: Salmonella enterica serotype O:54 O antigen biosynthesis